S63_minglc_871_04-11-2021 (andreas-wagner-uzh/community-assembly-2022): Caffeine metabolism
Organism: an organism or community that the file does not name
5 reactions.
The model file names no subsystems; reactions are grouped by the subsystem or pathway that their identifiers have in BiGG, VMH, KEGG or MetaCyc, so a group may be only a fragment of its pathway.

1. rxn07755 (R07965)
   NADH + O2 + H+ + 7-Methylxanthine -> H2O + NAD + Formaldehyde + xan  (cytosol)

2. rxn07756 (R07966)
   NADPH + O2 + H+ + 7-Methylxanthine -> H2O + NADP + Formaldehyde + xan  (cytosol)

3. rxn07746 (R07956)
   NADPH + O2 + H+ + Caffeine -> H2O + NADP + Formaldehyde + Theobromine  (cytosol)

4. rxn07750 (R07960)
   NADPH + O2 + H+ + Paraxanthine -> H2O + NADP + Formaldehyde + 1-Methylxanthine  (cytosol)

5. S-adenosyl-L-methionine:7-methylxanthine N3-methyltransferase (R07919)
   S-Adenosyl-L-methionine + 7-Methylxanthine -> S-Adenosyl-homocysteine + Theobromine  (cytosol)